742767.3 (emmamglass/ProbioticsAndWomensHealth): Nitrogen metabolism
Organism: Dysgonomonas mossii DSM 22836
6 reactions and 11 genes.
The model file names no subsystems; reactions are grouped by the subsystem or pathway that their identifiers have in BiGG, VMH, KEGG or MetaCyc, so a group may be only a fragment of its pathway.
Identifiers like dti:Desti_5484 are KEGG genes, often of other species, which seem to stand in for this genome's matching genes.

1. reduced ferredoxin:dinitrogen oxidoreductase (ATP-hydrolysing), EC 1.18.6.1
   16 ATP + N2 + 8 Reducedferredoxin + 16 H2O <-> 16 ADP + 16 Phosphate + 2 NH3 + 8 Oxidizedferredoxin + H2 + 6 H+  (cytosol)
   Genes: dti:Desti_5484

2. Hydroxylamine Reductase (Nadh), EC 1.7.1.10, 1.7.99.1
   Hydroxylamine + NADH + 2 H+ -> H2O + NAD + NH3  (cytosol)
   Genes: parc:CI960_05695

3. ATP:carbamate phosphotransferase, EC 2.7.2.2
   Carbamate + ATP <-> ADP + Carbamoylphosphate  (cytosol)
   Genes: dys:G7050_01735 or haxi:HAALTHF_04080n or dys:G7050_01740

4. ammonia:ferricytochrome-c oxidoreductase, EC 1.7.2.2
   2 H2O + NH3 + 6 Cytochrome c3+ <-> 7 H+ + Nitrite + 6 Cytochrome c2+  (cytosol)
   Genes: bacc:BRDCF_p2154 or toh:BCB71_09730 or dak:DaAHT2_0048

5. ammonium-hydroxide:NADP+ oxidoreductase, EC 1.7.1.4
   Nitrite + 3 NADH + 4 H+ -> NH4OH + H2O + 3 NAD  (cytosol)
   Genes: psyt:DSAG12_01131 or tma:TM0754

6. ethylnitronate:oxygen 2-oxidoreductase (nitrite-forming), EC 1.13.12.16
   Ethylnitronate + O2 + H+ + FMNH2 <-> H2O + FMN + Acetaldehyde + Nitrite  (cytosol)
   Genes: dys:G7050_11265